One subsystem of PlantCoreMetabolism v2.0.0 (cropsinsilico/tissue-specific-FBA-models), a genome-scale metabolic model of an organism or community that the file does not name: 3 reactions.

reaction | equation | compartment | EC | gene rule | PMID
SULFATE-ADENYLYLTRANS-RXN:Sulfate adenylyltransferase | 0.1 aATP + Sulfate + 0.9 ATP + 0.45 H+ -> 0.45 bPPI + 0.55 PPi + APS | plastid | 2.7.7.4 | - | -
1.8.4.9-RXN:Adenylyl-sulfate reductase (glutathione) | APS + 2 GSH -> 0.17 aSO3 + AMP + 0.91 OXIDIZED-GLUTATHIONE + 0.09 OXIDIZED-GLUTATHIONE + 1.92 H+ + 0.83 Sulfite | plastid | 1.8.4.9 | - | -
SULFITE-REDUCTASE-FERREDOXIN-RXN:Sulfite reductase (ferredoxin) | 0.17 aSO3 + 6.83 H+ + 6 Reduced_ferredoxins + 0.83 Sulfite -> 3 H2O + 6 Oxidized_ferredoxins + H2S | plastid | 1.8.7.1 | - | -

Subsystem: sulfatereductionII(assimilatory)